SRR22360833_bin.12 (ParkinsonLab/Chicken_microbiome): L-arginine biosynthesis II (acetyl cycle)
Organism: an organism or community that the file does not name
4 reactions and 3 genes.

- L-Argininosuccinate <-> Fumarate + L-Arginine in the cytosol. 2-(Nomega-L-arginino)succinate arginine-lyase (fumarate-forming) (EC 4.3.2.1), encoded by k141_61065_447_1757.
- 2-Oxoglutarate + N-Acetylornithine <-> L-Glutamate + 2-Acetamido-5-oxopentanoate in the cytosol. N2-Acetyl-L-ornithine:2-oxoglutarate aminotransferase (EC 2.6.1.11, 2.6.1.69), encoded by k141_103757_1177_2337.
- L-Glutamate + Acetyl-CoA -> H+ + CoA + N-Acetyl-L-glutamate in the cytosol. Acetyl-CoA:L-glutamate N-acetyltransferase (EC 2.3.1.1), encoded by k141_61065_447_1757.
- ATP + N-Acetyl-L-glutamate <-> ADP + n-acetylglutamyl-phosphate in the cytosol. ATP:N-acetyl-L-glutamate 5-phosphotransferase (EC 2.7.2.8), encoded by k141_103757_318_1157.

Genes: k141_61065_447_1757, k141_103757_1177_2337, k141_103757_318_1157